One subsystem of GCF_000349945.1 (allons42/eBiota), a genome-scale metabolic model of an organism or community that the file does not name: 11 reactions and 15 genes.
The model file names no subsystems; reactions are grouped by the subsystem or pathway that their identifiers have in BiGG, VMH, KEGG or MetaCyc, so a group may be only a fragment of its pathway.

1. Alanine racemase, EC 5.1.1.1
   L-Alanine <-> D-Alanine  (cytosol)
   Genes: WP_015434046.1 or WP_015451663.1

2. D-Amino acid dehydrogenase, EC 1.4.99.1
   D-Alanine + FAD + H2O -> FADH2 + Ammonium + Pyruvate  (cytosol)
   Genes: WP_015434047.1

3. L-alanine transaminase, EC 2.6.1.2
   2-Oxoglutarate + L-Alanine <-> L-Glutamate + Pyruvate  (cytosol)
   Genes: WP_015434285.1 or WP_015436961.1 or WP_172642494.1

4. Aspartate transaminase, EC 2.6.1.1
   2-Oxoglutarate + L-Aspartate <-> L-Glutamate + Oxaloacetate  (cytosol)
   Genes: WP_015434285.1 or WP_015436961.1 or WP_015452304.1 or WP_041657609.1 or WP_156822240.1

5. Aspartate semialdehyde dehydrogenase  irreversible, EC 1.2.1.11
   4-Phospho-L-aspartate + H+ + NADPH -> L-Aspartate 4-semialdehyde + NADP+ + Phosphate  (cytosol)
   Genes: WP_015436716.1

6. L-asparaginase, EC 3.5.1.38
   L-Asparagine + H2O -> L-Aspartate + Ammonium  (periplasm)
   Genes: WP_156822280.1

7. L-asparaginase, EC 3.5.1.38
   L-Asparagine + H2O -> L-Aspartate + Ammonium  (cytosol)
   Genes: WP_041657929.1 or WP_156822280.1

8. Asparagine synthase (glutamine-hydrolysing), EC 6.3.5.4
   L-Aspartate + ATP + L-Glutamine + H2O -> AMP + L-Asparagine + L-Glutamate + H+ + Diphosphate  (cytosol)
   Genes: WP_015437204.1

9. Asparagine synthetase, EC 6.3.1.1
   L-Aspartate + ATP + Ammonium -> AMP + L-Asparagine + H+ + Diphosphate  (cytosol)
   Genes: WP_156822280.1

10. L-aspartate oxidase, EC 1.4.3.2
   L-Aspartate + H2O + O2 -> Hydrogen peroxide + Ammonium + Oxaloacetate  (cytosol)
   Genes: WP_041657347.1

11. L-aspartase, EC 4.3.1.1
   L-Aspartate -> Fumarate + Ammonium  (cytosol)
   Genes: WP_015436616.1

Genes: WP_015434046.1, WP_015451663.1, WP_015434285.1, WP_015436961.1, WP_172642494.1, WP_015436716.1, WP_041657929.1, WP_156822280.1, WP_015437204.1, WP_041657347.1, WP_015436616.1, WP_015452304.1, WP_041657609.1, WP_156822240.1, WP_015434047.1

Subsystem: Alanine and Aspartate Metabolism